De Novo Triacylglycerol Biosynthesis TG(22:0/i-14:0/i-19:0) (SMP0036561, PW037463)

Organism: Homo sapiens
Category: Metabolic

Reactions
1. NADH + Dihydroxyacetone phosphate + Hydrogen Ion => NAD + Glycerol 3-phosphate; catalyst: Glycerol-3-phosphate dehydrogenase [NAD(+)], cytoplasmic (GPD1)
2. Docosanoyl-CoA + Glycerol 3-phosphate => Coenzyme A + LPA(22:0/0:0); catalyst: Glycerol-3-phosphate acyltransferase 1, mitochondrial (GPAM)
3. Isotetradecanoyl-CoA + LPA(22:0/0:0) => Coenzyme A + PA(22:0/i-14:0); catalyst: 1-acyl-sn-glycerol-3-phosphate acyltransferase alpha (AGPAT1)
4. Water + PA(22:0/i-14:0) => DG(22:0/i-14:0/0:0) + Phosphate; catalyst: Phosphatidate phosphatase LPIN1 (LPIN1)
5. DG(22:0/i-14:0/0:0) + Isononadecanoyl-CoA => Coenzyme A + TG(22:0/i-14:0/i-19:0); catalyst: Diacylglycerol O-acyltransferase 1 (DGAT1)

Linked pathways
Glycolysis via Dihydroxyacetone phosphate

Proteins
Glycerol-3-phosphate acyltransferase 1, mitochondrial (GPAM, Q9HCL2); Glycerol-3-phosphate dehydrogenase [NAD(+)], cytoplasmic (GPD1, P21695); 1-acyl-sn-glycerol-3-phosphate acyltransferase alpha (AGPAT1, Q99943); Diacylglycerol O-acyltransferase 1 (DGAT1, O75907); Phosphatidate phosphatase LPIN1 (LPIN1, Q14693)

Metabolites
Coenzyme A; DG(22:0/i-14:0/0:0); Dihydroxyacetone phosphate; Docosanoyl-CoA; Glycerol 3-phosphate; Hydrogen Ion; Isononadecanoyl-CoA; Isotetradecanoyl-CoA; LPA(22:0/0:0); NAD; NADH; PA(22:0/i-14:0); Phosphate; TG(22:0/i-14:0/i-19:0); Water

Description
A triglyceride (TG, triacylglycerol, TAG, or triacylglyceride) is an ester derived from glycerol and three fatty acids. Triglycerides are the main constituents of body fat in humans and other animals, as well as vegetable fat. They are also present in the blood to enable the bidirectional transference of adipose fat and blood glucose from the liver, and are a major component of human skin oils. (Wikipedia) De novo biosynthesis of triglycerides is also known as the phosphatidic acid pathway, and it is mainly associated with the liver and adipose tissue. All membrane-localized enzymes are coloured dark green in the image. First, dihydroxyacetone phosphate (or glycerone phosphate) from glycolysis is used by the cytosolic enzyme glycerol-3-phosphate dehydrogenase [NAD(+)] to synthesize sn-glycerol 3-phosphate. Second, the mitochondrial outer membrane enzyme glycerol-3-phosphate acyltransferase esterifies an acyl-group to the sn-1 position of sn-glycerol 3-phosphate to form 1-acyl-sn-glycerol 3-phosphate (lysophosphatidic acid or LPA). The next three steps are localized to the endoplasmic reticulum membrane. The enzyme 1-acyl-sn-glycerol-3-phosphate acyltransferase converts LPA into phosphatidic acid (1,2-diacyl-sn-glycerol 3-phosphate) by esterifying an acyl-group to the sn-2 position of the glycerol backbone. Next, magnesium-dependent phosphatidate phosphatase catalyzes the conversion of phosphatidic acid into diacylglycerol. Last, the enzyme diacylglycerol O-acyltransferase synthesizes triacylglycerol from diacylglycerol and a fatty acyl-CoA.

References
PMID 18238778, PMID 21873652, PMID 16214399, PMID 8944226, PMID 24549054, PMID 7772607, PMID 14702039, PMID 17974005